Organism: Escherichia coli
Category: Metabolic

Description
Phospholipids are membrane components in E. coli. The major phospholipids of E. coli are phosphatidylethanolamine, phosphatidylglycerol and cardiolipin. All phospholipids contain sn-glycerol-3-phosphate esterified with fatty acids at the sn-1 and sn-2 positions. The reaction starts from a glycerone phosphate (dihydroxyacetone phosphate) produced in glycolysis. The glycerone phosphate is transformed to a sn-glycerol 3-phosphate (glycerol 3 phosphate) by NADPH driven glycerol-3-phosphate dehydrogenase. Sn-glycerol 3-phosphate is transformed to a 1-acyl-sn-glycerol 3-phosphate(1-oleyl-2-lyso-phosphatidate , 1-palmitoylglycerol 3-phosphate , 1-stearoyl-sn-glycerol 3-phosphate). This can be achieve by a sn-glycerol-3-phosphate 1-0-acyltransferase that interacts either with a long-chain acyl-CoA or with an acyl-[acp]. The 1-acyl-sn-glycerol 3-phosphate is transformed into a 1,2-diacyl-sn-glycerol 3-phosphate through a 1-acylglycerol-3-phosphate O-acyltransferase. This compound is then converted into a CPD-diacylglycerol through a CTP (phosphatidate cytididyltransferase. CPD-diacylglycerol can be transformed either to a L-1-phosphatidylserine or a L-1-phosphatidylglycerol-phosphate through a phosphatidylserine synthase or a phosphatidylglycerophosphate synthase respectively. The L-1-phosphatidylserine transforms into L-1-phosphatidylethanolamine through a phosphatidylserine decarboxylase, o the other hand L-1-phosphatidylglycerol-phosphate gets transformed into a L-1-phosphatidyl-glycerol through a phosphatidylglycerophosphatase. These 2 products combines produce a cardiolipin and a ethanolamine. The L-1 phosphatidyl-glycerol can also interact with cardiolipin synthase resulting in a glycerol and a cardiolipin.

References
PMID 26443744

Pathway: Phospholipid Biosynthesis CL(12:0/12:0/18:0/20:1(11Z)) (PW757540)